Path2Models BMID000000141522: Reactions with no subsystem (part 1 of 6)
Organism: Escherichia coli O55:H7 (strain CB9615 / EPEC)
954 reactions and 682 genes.

1. R07462, EC 2.7.7.73
   C15814 ⇌ C15815  (intracellular)
   Genes: G2583_4810

2. R07465
   2-iminoacetate + C15815 + L-tyrosine zwitterion ⇌ 4-methyl-5-(2-phosphonatooxyethyl)thiazole(2-)  (intracellular)
   Genes: G2583_4808

3. R07464
   4-methyl-5-(2-phosphonatooxyethyl)thiazole(2-) ⇌ C15815 + 1-deoxy-D-xylulose 5-phosphate(2-) + L-tyrosine zwitterion  (intracellular)
   Genes: G2583_4808 or G2583_4807

4. RXN-14007
   1-methylthio-xylulose 5-phosphate: C6H11O7PS + 2 H(+) ⇌ 1-deoxy-D-xylulose 5-phosphate(2-) + methanethiol  (intracellular)

5. O-acetyl-L-homoserine:methanethiol 3-amino-3-carboxypropyltransferase, EC 2.5.1.49, 4.2.99.10
   H(+) + acetate + L-methionine zwitterion ⇌ methanethiol + O-acetyl-L-homoserine zwitterion  (intracellular)
   Genes: MetaCyc_GI1N_4837_MONOMER

6. MNXR24802_i, EC 2.8.1.10
   2-iminoacetate + 1-deoxy-D-xylulose 5-phosphate(2-) + a thiocarboxy-adenylated-[ThiS-Protein] ⇌ a ThiS sulfur-carrier protein + 2 H2O + (R,Z)- 2-(2-carboxy-4-methylthiazol-5(2H)-ylidene)ethyl phosphate  (intracellular)

7. MNXR24017_i, EC 2.7.7.73
   diphosphate(3-) + a carboxy-adenylated-[ThiS sulfur-carrier protein] ⇌ a ThiS sulfur-carrier protein + ATP  (intracellular)

8. MNXR62641_i, EC 2.5.1.3
   2 H(+) + 2-Methyl-4-amino-5-hydroxymethylpyrimidine diphosphate + (R,Z)- 2-(2-carboxy-4-methylthiazol-5(2H)-ylidene)ethyl phosphate ⇌ diphosphate(3-) + CO(2) + thiamine(1+) monophosphate(2-)  (intracellular)
   Genes: MetaCyc_GI1N_4812_MONOMER

9. pyruvate:NAD+ 2-oxidoreductase (CoA-acetylating), EC 1.2.1.-, 1.2.1.51, 1.2.4.1, 1.8.1.4, 2.3.1.12
   CoA + pyruvate + NAD(+) ⇌ NADH(2-) + CO(2) + acetyl-CoA(4-)  (intracellular)
   Genes: G2583_0118 or G2583_0119 or G2583_0120 or G2583_1051 or G2583_1138 or G2583_3836 or G2583_4763 or MetaCyc_GI1N_1106_MONOMER

10. Acetyl-CoA:carbon-dioxide ligase (ADP-forming), EC 6.4.1.2
   acetyl-CoA(4-) + Carboxybiotin-carboxyl-carrier protein ⇌ malonyl-CoA(5-) + Holo-[carboxylase]  (intracellular)
   Genes: G2583_0188 or G2583_2853 or G2583_3974 or G2583_3975

11. biotin-carboxyl-carrier-protein:carbon-dioxide ligase (ADP-forming), EC 6.3.4.14
   ATP + bicarbonate + Holo-[carboxylase] ⇌ Carboxybiotin-carboxyl-carrier protein + ADP + phosphate  (intracellular)
   Genes: G2583_3975 or G2583_0188 or G2583_2853 or G2583_3974

12. MNXR37180_i, EC 2.3.1.79
   CoA + 1-O-acetylmaltose ⇌ acetyl-CoA(4-) + beta-maltose  (intracellular)
   Genes: MetaCyc_GI1N_571_MONOMER

13. MNXR39720_i, EC 3.2.1.20
   H2O + alpha-maltotriose ⇌ beta-maltose + alpha-D-glucose  (intracellular)
   Genes: MetaCyc_GI1N_511_MONOMER

14. MNXR61672_i, EC 3.2.1.1
   starch + H2O ⇌ glucose + beta-maltose  (intracellular)
   Genes: MetaCyc_GI1N_3308_MONOMER or MetaCyc_GI1N_4315_MONOMER

15. MNXR62565_i, EC 3.2.1.-
   starch + H2O ⇌ D-glucopyranose + linear maltodextrin + beta-maltose  (intracellular)
   Genes: MetaCyc_GI1N_3308_MONOMER or MetaCyc_GI1N_4315_MONOMER

16. MNXR63227_i, EC 3.2.1.68
   H2O + glycogen ⇌ linear maltodextrin  (intracellular)
   Genes: MetaCyc_GI1N_4134_MONOMER

17. MNXR61837_i, EC 5.4.99.15
   linear maltodextrin ⇌ a maltooligosyl-trehalose  (intracellular)

18. MNXR61690_i, EC 3.2.1.141
   alpha,alpha-trehalose + linear maltodextrin ⇌ a maltooligosyl-trehalose  (intracellular)
   Genes: MetaCyc_GI1N_3308_MONOMER or MetaCyc_GI1N_4315_MONOMER

19. 1,4-alpha-D-Glucan:orthophosphate alpha-D-glucosyltransferase, EC 2.4.1.1
   linear maltodextrin + phosphate ⇌ linear maltodextrin + alpha-D-glucose 1-phosphate(2-)  (intracellular)
   Genes: MetaCyc_GI1N_4116_MONOMER or MetaCyc_GI1N_4131_MONOMER

20. MNXR62566_i, EC 2.4.1.25
   linear maltodextrin + alpha-D-glucose ⇌ linear maltodextrin + beta-maltose  (intracellular)
   Genes: MetaCyc_GI1N_4115_MONOMER

21. MNXR39733_i
   beta-D-glucose + alpha-maltoheptaose ⇌ alpha-maltohexaose + beta-maltose  (intracellular)
   Genes: MetaCyc_GI1N_4115_MONOMER

22. MNXR39730_i, EC 2.4.1.25
   beta-D-glucose + alpha-maltotetraose ⇌ alpha-maltotriose + beta-maltose  (intracellular)
   Genes: MetaCyc_GI1N_4115_MONOMER

23. MNXR39737_i, EC 2.4.1.1
   alpha-maltotriose + alpha-D-glucose 1-phosphate(2-) ⇌ alpha-maltotetraose + phosphate  (intracellular)
   Genes: MetaCyc_GI1N_4116_MONOMER or MetaCyc_GI1N_4131_MONOMER

24. MNXR63884_i, EC 3.2.1.33
   H2O + limit dextrin ⇌ alpha-maltotetraose + a debranched limit dextrin  (intracellular)
   Genes: MetaCyc_GI1N_4134_MONOMER

25. MNXR37839_i, EC 2.4.1.1
   alpha-D-glucose 1-phosphate(2-) ⇌ a debranched limit dextrin + phosphate  (intracellular)
   Genes: MetaCyc_GI1N_4116_MONOMER or MetaCyc_GI1N_4131_MONOMER

26. MNXR19762_i, EC 3.2.1.33
   beta-D-glucose + a debranched limit dextrin ⇌ a limit dextrin with short branches + H2O  (intracellular)

27. MNXR63669_i, EC 2.4.1.25
   limit dextrin ⇌ a limit dextrin with short branches  (intracellular)
   Genes: MetaCyc_GI1N_4115_MONOMER

28. MNXR37145_i, EC 2.4.1.1
   alpha-maltotetraose + alpha-D-glucose 1-phosphate(2-) ⇌ glycogen + phosphate  (intracellular)
   Genes: MetaCyc_GI1N_4116_MONOMER or MetaCyc_GI1N_4131_MONOMER

29. MNXR22897_i, EC 2.4.1.18
   glycogen ⇌ a glucosylated glycogenin  (intracellular)
   Genes: MetaCyc_GI1N_4135_MONOMER

30. MNXR63367_i, EC 2.4.1.11
   a glucosylated glycogenin + UDP ⇌ a glucosylated glycogenin + UDP-D-glucose(2-)  (intracellular)
   Genes: MetaCyc_GI1N_4132_MONOMER

31. MNXR63880_i, EC 2.4.1.73
   H(+) + UDP + galactosyl-(glucosyl)2-(heptosyl)3-Kdo2-lipid A-bisphosphate ⇌ UDP-D-glucose(2-) + galactosyl-glucosyl-(heptosyl)3-Kdo2-lipid A-bisphosphate  (intracellular)
   Genes: MetaCyc_GI1N_4365_MONOMER

32. MNXR63879_i, EC 2.4.1.44
   H(+) + UDP + galactosyl-glucosyl-(heptosyl)3-Kdo2-lipid A-bisphosphate ⇌ UDP-alpha-D-galactose + glucosyl-(heptosyl)3-Kdo2-lipid A-bisphosphate  (intracellular)

33. MNXR37957_i, EC 2.7.1.-
   H(+) + ADP + glucosyl-(heptosyl)3-Kdo2-lipid A-bisphosphate ⇌ ATP + glucosyl-(heptosyl)3-Kdo2-lipid A-phosphate  (intracellular)
   Genes: MetaCyc_GI1N_4366_MONOMER

34. MNXR37956_i, EC 2.4.-.-
   H(+) + ADP + glucosyl-(heptosyl)3-Kdo2-lipid A-phosphate ⇌ ADP-L-glycero-beta-D-manno-heptose + glucosyl-(heptosyl)2-Kdo2-lipid A-phosphate  (intracellular)
   Genes: MetaCyc_GI1N_4370_MONOMER

35. MNXR37955_i, EC 2.7.1.-
   H(+) + ADP + glucosyl-(heptosyl)2-Kdo2-lipid A-phosphate ⇌ ATP + glucosyl-(heptosyl)2-Kdo2-lipid A  (intracellular)
   Genes: MetaCyc_GI1N_4368_MONOMER

36. MNXR63878_i, EC 2.4.1.-
   H(+) + UDP + glucosyl-(heptosyl)2-Kdo2-lipid A ⇌ UDP-D-glucose(2-) + (heptosyl)2-Kdo2-lipid A  (intracellular)
   Genes: MetaCyc_GI1N_4369_MONOMER

37. MNXR37951_i, EC 2.-.-.-
   H(+) + ADP + (heptosyl)2-Kdo2-lipid A ⇌ ADP-L-glycero-beta-D-manno-heptose + heptosyl-Kdo2-lipid A  (intracellular)
   Genes: MetaCyc_GI1N_4361_MONOMER

38. MNXR37961_i, EC 2.4.-.-
   H(+) + ADP + lipid A-core ⇌ ADP-L-glycero-beta-D-manno-heptose + galactosyl-(glucosyl)3-(heptosyl)3-Kdo2-lipid A-bisphosphate  (intracellular)

39. MNXR63881_i, EC 2.4.1.58
   H(+) + UDP + galactosyl-(glucosyl)3-(heptosyl)3-Kdo2-lipid A-bisphosphate ⇌ UDP-D-glucose(2-) + galactosyl-(glucosyl)2-(heptosyl)3-Kdo2-lipid A-bisphosphate  (intracellular)
   Genes: MetaCyc_GI1N_4365_MONOMER

40. MNXR61586_i, EC 2.4.1.58
   UDP + D-glucosyllipopolysaccharide ⇌ a lipopolysaccharide + UDP-D-glucose(2-)  (intracellular)
   Genes: MetaCyc_GI1N_4365_MONOMER

41. MNXR24204_i
   KDOIII-lipopolysaccharide + CMP ⇌ a lipopolysaccharide + CMP-3-deoxy-D-manno-octulosonate  (intracellular)
   Genes: MetaCyc_GI1N_4371_MONOMER

42. MNXR61584_i, EC 2.4.1.56
   UDP + a N-acetyl-D-glucosaminyl-lipopolysaccharide ⇌ a lipopolysaccharide + UDP-N-acetyl-alpha-D-glucosamine(2-)  (intracellular)
   Genes: MetaCyc_GI1N_4364_MONOMER

43. UDP-N-acetyl-D-glucosamine:undecaprenyl-phosphate N-acetyl-D-glucosamine phosphotransferase, EC 2.7.8.33
   UDP-N-acetyl-alpha-D-glucosamine(2-) + ditrans,octacis-undecaprenyl phosphate ⇌ N-acetyl-D-glucosaminyldiphospho-ditrans,octacis-undecaprenol + UMP(2-)  (intracellular)
   Genes: MetaCyc_GI1N_4579_MONOMER

44. MNXR37391_i, EC 2.7.8.13
   ditrans,octacis-undecaprenyl phosphate + UDP-N-acetylmuramoyl-L-alanyl-γ-D-glutamyl-L-lysyl-D-alanine ⇌ N-acetylmuramoyl-L-alanyl-γ-D-glutamyl-L-lysyl- D-alanyl-diphosphoundecaprenol + UMP(2-)  (intracellular)
   Genes: MetaCyc_GI1N_90_MONOMER

45. MNXR36198_i, EC 2.7.8.13
   UDP-N-acetylmuramoyl-L-alanyl-gamma-D-glutamyl-L-lysyl-D-alanyl-D-alanine(3-) + ditrans,octacis-undecaprenyl phosphate ⇌ undecaprenyldiphosphonato-N-acetylmuramoyl-L-alanyl-D-gamma-glutamyl-L-lysyl-D-alanyl-D-alanine + UMP(2-)  (intracellular)
   Genes: MetaCyc_GI1N_90_MONOMER

46. MNXR62269_i, EC 2.7.8.-
   UDP-N-acetylmuramoyl-L-alanyl-D-glutamyl-6-carboxy-L-lysyl-D-alanyl-D-alanine + trans,octacis-decaprenyl phosphate ⇌ N-acetylmuramoyl-pentapeptide-diphospho-decaprenol + UMP(2-)  (intracellular)
   Genes: MetaCyc_GI1N_90_MONOMER

47. MNXR62270_i, EC 2.4.1.227
   H(+) + N-acetylglucosamine--N-acetylmuramyl-(pentapeptide) pyrophosphoryl-decaprenol + UDP ⇌ N-acetylmuramoyl-pentapeptide-diphospho-decaprenol + UDP-N-acetyl-alpha-D-glucosamine(2-)  (intracellular)
   Genes: MetaCyc_GI1N_93_MONOMER

48. MNXR38095_i, EC 2.3.1.129
   UDP-N-acetyl-alpha-D-glucosamine(2-) + an (3R)-3-hydroxymyristoyl-[acp] ⇌ UDP-3-O-[(3R)-3-hydroxytetradecanoyl]-N-acetyl-alpha-D-glucosamine + holo-[acyl-carrier protein]  (intracellular)

49. MNXR36778_i, EC 2.3.1.179
   a 3-oxo-cis-vaccenoyl-[acp] + CO(2) + holo-[acyl-carrier protein] ⇌ a palmitoleoyl-[acp] + a malonyl-[acp]  (intracellular)

50. MNXR37224_i, EC 2.3.1.-
   (KDO)2-(palmitoleoyl)-lipid IVA + holo-[acyl-carrier protein] ⇌ a palmitoleoyl-[acp] + (KDO)2-lipid IVA  (intracellular)

51. MNXR37888_i, EC 3.1.2.14
   H2O + a palmitoleoyl-[acp] ⇌ H(+) + holo-[acyl-carrier protein] + palmitoleate  (intracellular)

52. MNXR37890_i, EC 3.1.2.14
   H(+) + cis-vaccenate + holo-[acyl-carrier protein] ⇌ a cis-vaccenoyl-[acp] + H2O  (intracellular)

53. MNXR23894_i
   H(+) + a cis-vaccen-2-enoyl-[acp] + NADPH ⇌ a cis-vaccenoyl-[acp] + NADP(+)  (intracellular)

54. MNXR22677_i
   H(+) + N-acetyl-L-2-aminoadipate 6-phosphate + NADPH ⇌ N-acetyl-L-2-aminoadipate semialdehyde + NADP(+) + phosphate  (intracellular)
   Genes: MetaCyc_GI1N_4771_MONOMER

55. RXN-14040
   2 reduced ferredoxin + NADP(+) + H(+) ⇌ 2 oxidized ferredoxin + NADPH  (intracellular)
   Genes: MetaCyc_GI1N_4730_MONOMER

56. Ferredoxin:NADP+ oxidoreductase, EC 1.18.1.2
   H(+) + 2 reduced ferredoxin + NADP(+) ⇌ 2 oxidized ferredoxin + NADPH  (intracellular)

57. plastocyanin:ferredoxin oxidoreductase (light-dependent), EC 1.97.1.12
   reduced ferredoxin + an oxidized plastocyanin ⇌ oxidized ferredoxin + hnu + a reduced plastocyanin  (intracellular)

58. MNXR26753_i, EC 1.10.3.9
   2 plastoquinol-9 + dioxygen ⇌ 2 plastoquinone-9 + 2 H2O + 4 hnu  (intracellular)

59. MNXR62581_i, EC 1.6.5.2
   H(+) + plastoquinone-9 + NADPH ⇌ plastoquinol-9 + NADP(+)  (intracellular)

60. Plastoquinol:oxidized-plastocyanin oxidoreductase, EC 1.10.9.1, 1.10.99.1
   2 H(+) + plastoquinol-9 + 2 an oxidized plastocyanin ⇌ 4 H(+) + plastoquinone-9 + 2 a reduced plastocyanin  (intracellular)

61. MNXR20356_i, EC 1.18.1.2
   H(+) + an oxidized flavodoxin + NADPH ⇌ a reduced flavodoxin + NADP(+)  (intracellular)
   Genes: MetaCyc_GI1N_4730_MONOMER

62. MNXR20673_i, EC 1.2.99.-
   H(+) + CoA + pyruvate + an oxidized flavodoxin ⇌ CO(2) + acetyl-CoA(4-) + a reduced flavodoxin  (intracellular)
   Genes: MetaCyc_GI1N_1753_MONOMER

63. RXN-13837
   7-oxoheptanoyl-[acyl-carrier-protein]: + an oxidized flavodoxin + H2O ⇌ a pimelyl-[acp] + a reduced flavodoxin + H(+)  (intracellular)

64. MNXR21513_i, EC 3.1.1.85
   H(+) + a pimelyl-[acp] + methanol ⇌ a pimelyl-[acp] methyl ester + H2O  (intracellular)

65. MNXR21512_i, EC 1.3.1.10
   H(+) + an enoylpimelyl-[acp] methyl ester + NADPH ⇌ a pimelyl-[acp] methyl ester + NADP(+)  (intracellular)

66. S-(hydroxymethyl)glutathione:NADP+ oxidoreductase, EC 1.1.1.284
   H(+) + NADPH + S-formylglutathionate(1-) ⇌ S-(hydroxymethyl)glutathione(1-) + NADP(+)  (intracellular)
   Genes: MetaCyc_GI1N_469_MONOMER

67. 2-dehydro-D-gluconate:NADP+ 2-oxidoreductase, EC 1.1.1.274
   H(+) + NADPH + 2,5-didehydro-D-gluconate ⇌ NADP(+) + 2-dehydro-D-gluconate  (intracellular)
   Genes: MetaCyc_GI1N_210_MONOMER or MetaCyc_GI1N_396_MONOMER or MetaCyc_GI1N_3738_MONOMER

68. D-Gluconate:acceptor 2-oxidoreductase, EC 1.1.99.3
   AH2 + 2-dehydro-D-gluconate ⇌ D-gluconate + an oxidized electron acceptor  (intracellular)
   Genes: MetaCyc_GI1N_4297_MONOMER

69. succinate:acceptor oxidoreductase, EC 1.3.99.1
   AH2 + fumarate(2-) ⇌ succinate(2-) + an oxidized electron acceptor  (intracellular)
   Genes: G2583_0876 or G2583_0877 or G2583_0878 or G2583_0879 or G2583_4980 or G2583_4981 or G2583_4982 or G2583_4983 or MetaCyc_GI1N_874_MONOMER or MetaCyc_GI1N_4981_MONOMER or MetaCyc_GI1N_4982_MONOMER

70. formate:acceptor oxidoreductase, EC 1.1.99.33
   H(+) + formate + an oxidized electron acceptor ⇌ CO(2) + AH2  (intracellular)
   Genes: MetaCyc_GI1N_4698_MONOMER

71. MNXR61909_i, EC 1.3.99.-
   crotonobetainyl-CoA + AH2 ⇌ gamma-butyrobetainyl-CoA + an oxidized electron acceptor  (intracellular)
   Genes: MetaCyc_GI1N_40_MONOMER

72. MNXR63868_i, EC 2.8.3.-
   4-(trimethylammonio)butanoate + L-carnitinyl-CoA ⇌ (R)-carnitine + gamma-butyrobetainyl-CoA  (intracellular)
   Genes: MetaCyc_GI1N_39_MONOMER

73. MNXR62007_i, EC 6.2.1.-
   diphosphate(3-) + AMP + L-carnitinyl-CoA ⇌ CoA + (R)-carnitine + ATP  (intracellular)
   Genes: MetaCyc_GI1N_38_MONOMER

74. MNXR63676_i
   AH2 + benzoylsuccinyl-CoA ⇌ 2-carboxymethyl-3-hydroxyphenylpropionyl-CoA + an oxidized electron acceptor  (intracellular)
   Genes: MetaCyc_GI1N_4645_MONOMER

75. D-amino-acid:(acceptor) oxidoreductase (deaminating), EC 1.4.99.1
   H2O + a D-amino acid + an oxidized electron acceptor ⇌ H(+) + NH4(+) + AH2 + a 2-oxocarboxylate  (intracellular)
   Genes: MetaCyc_GI1N_1446_MONOMER

76. NADH:acceptor oxidoreductase, EC 1.6.99.3, 1.6.99.5
   H(+) + NADH(2-) + an oxidized electron acceptor ⇌ AH2 + NAD(+)  (intracellular)
   Genes: MetaCyc_GI1N_2814_MONOMER or MetaCyc_GI1N_2815_MONOMER or MetaCyc_GI1N_2816_MONOMER or MetaCyc_GI1N_2817_MONOMER or MetaCyc_GI1N_2818_MONOMER or MetaCyc_GI1N_2819_MONOMER or MetaCyc_GI1N_2820_MONOMER or MetaCyc_GI1N_2821_MONOMER or MetaCyc_GI1N_2823_MONOMER or MetaCyc_GI1N_2825_MONOMER or MetaCyc_GI1N_2826_MONOMER or MetaCyc_GI1N_1239_MONOMER or MetaCyc_GI1N_1367_MONOMER

77. MNXR62000_i
   pyruvate + AH2 ⇌ (S)-lactate + an oxidized electron acceptor  (intracellular)
   Genes: MetaCyc_GI1N_4346_MONOMER

78. MNXR62680_i, EC 1.3.99.-
   AH2 + (2E)-3-[(3aS,4S,5R,7aS)-5-hydroxy-7a-methyl-1-oxo-octahydro-1H-inden-4-yl]prop-2-enoyl-CoA ⇌ 5-hydroxy-3-[(3aS,4S,5R,7aS)-7a-methyl-1,5-dioxo-octahydro-1H-inden-4-yl]propanoyl-CoA + an oxidized electron acceptor  (intracellular)

79. MNXR22342_i, EC 1.1.1.145
   H(+) + NADPH + 3-[(3aS,4S,7aS)-7a-methyl-1,5-dioxo-octahydro-1H-inden-4-yl]propanoyl-CoA ⇌ 5-hydroxy-3-[(3aS,4S,5R,7aS)-7a-methyl-1,5-dioxo-octahydro-1H-inden-4-yl]propanoyl-CoA + NADP(+)  (intracellular)

80. MNXR21508_i, EC 1.3.1.10
   H(+) + an enoylglutaryl-[acp] methyl ester + NADPH ⇌ a glutaryl-[acp] methyl ester + NADP(+)  (intracellular)

81. MNXR37413_i, EC 2.3.1.41
   a 3-oxo-pimelyl-[acp] methyl ester + CO(2) + holo-[acyl-carrier protein] ⇌ a glutaryl-[acp] methyl ester + a malonyl-[acp]  (intracellular)

82. MNXR62388_i, EC 2.3.1.180
   a 3-oxo-glutaryl-[acp] methyl ester + CoA + CO(2) ⇌ a malonyl-[acp] + malonyl-CoA methyl ester  (intracellular)

83. MNXR19386_i, EC 2.3.1.180
   CoA + CO(2) + an acetoacetyl-[acp] ⇌ acetyl-CoA(4-) + a malonyl-[acp]  (intracellular)
   Genes: MetaCyc_GI1N_1278_MONOMER or MetaCyc_GI1N_1349_MONOMER or MetaCyc_GI1N_1353_MONOMER or MetaCyc_GI1N_2861_MONOMER

84. MNXR37931_i
   a cis-Δ3-decenoyl-[acp] + a malonyl-[acp] ⇌ a 3-oxo-cis-Δ5-dodecenoyl-[acp] + CO(2) + holo-[acyl-carrier protein]  (intracellular)
   Genes: MetaCyc_GI1N_1349_MONOMER or MetaCyc_GI1N_1353_MONOMER or MetaCyc_GI1N_2861_MONOMER

85. MNXR24130_i, EC 1.1.1.100
   H(+) + a 3-oxo-cis-Δ5-dodecenoyl-[acp] + NADPH ⇌ a 3R-hydroxy cis Δ5-dodecenoyl-[acp] + NADP(+)  (intracellular)
   Genes: MetaCyc_GI1N_1351_MONOMER or MetaCyc_GI1N_2675_MONOMER or MetaCyc_GI1N_4196_MONOMER

86. MNXR24131_i, EC 4.2.1.59
   a trans-Δ3-cis-Δ5-dodecenoyl-[acp] + H2O ⇌ a 3R-hydroxy cis Δ5-dodecenoyl-[acp]  (intracellular)

87. MNXR9994_i, EC 1.1.1.201
   H(+) + 3alpha,12alpha-dihydroxy-7-oxo-5beta-cholanate + NADPH ⇌ 7-epicholate + NADP(+)  (intracellular)

88. 12beta-hydroxysteroid:NADP+ 12-oxidoreductase, EC 1.1.1.238
   H(+) + 3alpha,7alpha-dihydroxy-12-oxo-5beta-cholanate + NADPH ⇌ 3alpha,7alpha,12beta-trihydroxy-5beta-cholanate + NADP(+)  (intracellular)

89. 3alpha,7alpha,12alpha-trihydroxy-5beta-cholanate:NADP+ 12-oxidoreductase, EC 1.1.1.176
   H(+) + 3alpha,7alpha-dihydroxy-12-oxo-5beta-cholanate + NADPH ⇌ cholate + NADP(+)  (intracellular)

90. MNXR21502_i, EC 1.1.1.-
   H(+) + NADH(2-) + 3-dehydrocholate ⇌ cholate + NAD(+)  (intracellular)

91. 3alpha,7alpha,12alpha-Trihydroxy-5beta-cholanate:NAD+ 7-oxidoreductase, EC 1.1.1.159
   H(+) + NADH(2-) + 3alpha,12alpha-dihydroxy-7-oxo-5beta-cholanate ⇌ cholate + NAD(+)  (intracellular)
   Genes: MetaCyc_GI1N_2012_MONOMER

92. 2-Oxoglutarate dehydrogenase complex, EC 1.2.1.52, 1.2.4.2, 1.8.1.4, 2.3.1.61
   CoA + 2-oxoglutarate + NAD(+) ⇌ NADH(2-) + CO(2) + succinyl-CoA(5-)  (intracellular)
   Genes: G2583_0120 or G2583_0881 or G2583_0882

93. 2-oxoglutarate:[dihydrolipoyllysine-residue succinyltransferase]-lipoyllysine 2-oxidoreductase (decarboxylating, acceptor-succinylating), EC 1.2.4.2
   2 H(+) + 2-oxoglutarate + Enzyme N6-(lipoyl)lysine ⇌ CO(2) + [Dihydrolipoyllysine-residue succinyltransferase] S-succinyldihydrolipoyllysine  (intracellular)
   Genes: G2583_0120 or G2583_0881 or G2583_0882

94. R09094
   H(+) + formate ⇌ CO(2) + H2  (intracellular)
   Genes: G2583_1838 or G2583_1839 or G2583_4696 or G2583_4697 or MetaCyc_GI1N_3373_MONOMER

95. RXN-13158.c, EC 1.1.1.85
   NAD(+) + (2R,3S)-3-isopropylmalate(2-) ⇌ NADH(2-) + CO(2) + 4-methyl-2-oxopentanoate  (intracellular)
   Genes: G2583_0077 or MetaCyc_GI1N_76_MONOMER

96. MNXR62608_i, EC 4.1.1.32
   CO(2) + phosphoenolpyruvate + IDP ⇌ ITP(3-) + oxaloacetate  (intracellular)
   Genes: MetaCyc_GI1N_4769_MONOMER

97. citrate oxaloacetate-lyase (forming acetate from the pro-S carboxymethyl group of citrate), EC 4.1.3.6
   citrate ⇌ acetate + oxaloacetate  (intracellular)
   Genes: G2583_0779 or G2583_0780 or G2583_0781 or G2583_0875 or MetaCyc_GI1N_778_MONOMER or MetaCyc_GI1N_779_MONOMER

98. O3-acetyl-L-serine:thiosulfate 2-amino-2-carboxyethyltransferase (reducing, L-cysteine-forming), EC 2.5.1.47, 2.5.1.49, 4.2.99.8
   H(+) + thioredoxin + trioxidosulfanidosulfate(1-) + O-acetyl-L-serine zwitterion ⇌ thioredoxin disulfide + acetate + L-cysteine zwitterion + HSO(3)(-)  (intracellular)
   Genes: G2583_2946 or G2583_2952

99. O3-Acetyl-L-serine acetate-lyase (adding hydrogen sulfide), EC 2.5.1.47
   2 H(+) + acetate + L-selenocysteine zwitterion ⇌ H(+) + O-acetyl-L-serine zwitterion + hydrogen selenide  (intracellular)
   Genes: MetaCyc_GI1N_2947_MONOMER or MetaCyc_GI1N_2953_MONOMER

100. MNXR62703_i
   H(+) + NADPH + glutathioselenol(1-) ⇌ NADP(+) + glutathione + hydrogen selenide  (intracellular)

101. MNXR20655_i, EC 1.8.4.-
   2 glutathione + an oxidized glutaredoxin ⇌ glutathione disulfide(2-) + a reduced glutaredoxin  (intracellular)

102. MNXR24028_i, EC 1.20.4.1
   H2O + arsenite(1-) + an oxidized glutaredoxin ⇌ a reduced glutaredoxin + arsenate(2-)  (intracellular)
   Genes: MetaCyc_GI1N_3019_MONOMER or MetaCyc_GI1N_4231_MONOMER

103. MNXR37677_i, EC 2.4.2.1
   purine ribonucleoside + arsenate(2-) ⇌ ribose-1-arsenate + purine nucleobase  (intracellular)
   Genes: MetaCyc_GI1N_5245_MONOMER

104. MNXR22786_i
   H(+) + ribose-1-arsenate + dihydrolipoate ⇌ lipoate + aldehydo-D-ribose + arsenite(1-)  (intracellular)
   Genes: MetaCyc_GI1N_3019_MONOMER or MetaCyc_GI1N_4231_MONOMER

105. MNXR62118_i, EC 2.7.1.15
   H(+) + ADP + D-ribose 5-phosphate ⇌ aldehydo-D-ribose + ATP  (intracellular)
   Genes: MetaCyc_GI1N_4549_MONOMER

106. MNXR5507_i, EC 3.2.2.-
   H2O + cytidine ⇌ aldehydo-D-ribose + cytosine  (intracellular)

107. MNXR6175_i, EC 3.2.2.3
   H2O + uridine ⇌ uracil + aldehydo-D-ribose  (intracellular)
   Genes: MetaCyc_GI1N_2706_MONOMER

108. MNXR24172_i, EC 3.2.2.1
   H2O + guanosine ⇌ aldehydo-D-ribose + guanine  (intracellular)

109. MNXR24255_i
   beta-D-ribose ⇌ aldehydo-D-ribose  (intracellular)

110. MNXR20082_i, EC 3.2.2.7
   H2O + adenosine ⇌ adenine + aldehydo-D-ribose  (intracellular)
   Genes: MetaCyc_GI1N_30_MONOMER

111. MNXR24120_i, EC 2.4.99.17
   2 H(+) + an epoxyqueuosine34 in tRNA + adenine + L-methionine zwitterion ⇌ a 7-aminomethyl-7-deazaguanosine34 in tRNA + S-adenosyl-L-methionine  (intracellular)
   Genes: MetaCyc_GI1N_514_MONOMER

112. MNXR63854_i, EC 2.4.2.29
   7-ammoniomethyl-7-deazaguanine + a guanine34 in tRNA ⇌ a 7-aminomethyl-7-deazaguanosine34 in tRNA + guanine  (intracellular)
   Genes: MetaCyc_GI1N_515_MONOMER

113. MNXR1632_i, EC 2.1.1.64
   H(+) + S-adenosyl-L-homocysteine + ubiquinol-8 ⇌ S-adenosyl-L-methionine + 3-demethylubiquinol-8  (intracellular)
   Genes: MetaCyc_GI1N_2771_MONOMER

114. MNXR62055_i, EC 1.14.-.-
   H2O + 3-demethylubiquinol-8 + an oxidized electron acceptor ⇌ 5-methoxy-2-methyl-3-octaprenylhydroquinone + AH2 + dioxygen  (intracellular)
   Genes: MetaCyc_GI1N_824_MONOMER

115. MNXR36762_i, EC 2.1.1.201
   H(+) + 5-methoxy-2-methyl-3-octaprenylhydroquinone + S-adenosyl-L-homocysteine ⇌ S-adenosyl-L-methionine + 6-methoxy-2-octaprenylhydroquinone  (intracellular)
   Genes: MetaCyc_GI1N_213_MONOMER

116. MNXR36761_i, EC 1.14.13.-
   H2O + NADP(+) + 6-methoxy-2-octaprenylhydroquinone ⇌ H(+) + 2-methoxy-6-(all-trans-octaprenyl)phenol + dioxygen + NADPH  (intracellular)
   Genes: MetaCyc_GI1N_3562_MONOMER

117. MNXR63907_i, EC 1.10.3.10
   8 H(+) + 2 H2O + 2 L-glutamine residue ⇌ 8 H(+) + 2 an ubiquinol + dioxygen  (intracellular)
   Genes: MetaCyc_GI1N_541_MONOMER or MetaCyc_GI1N_542_MONOMER or MetaCyc_GI1N_543_MONOMER or MetaCyc_GI1N_544_MONOMER

118. MNXR61449_i, EC 1.10.2.2
   2 a reduced c-type cytochrome + L-glutamine residue ⇌ an ubiquinol + 2 ferricytochrome c  (intracellular)

119. MNXR63940_i, EC 1.7.99.4
   nitrite + H2O + L-glutamine residue ⇌ an ubiquinol + nitrate  (intracellular)
   Genes: MetaCyc_GI1N_1493_MONOMER or MetaCyc_GI1N_1494_MONOMER or MetaCyc_GI1N_1495_MONOMER or MetaCyc_GI1N_1496_MONOMER or MetaCyc_GI1N_1826_MONOMER or MetaCyc_GI1N_1828_MONOMER or MetaCyc_GI1N_1829_MONOMER or MetaCyc_GI1N_2748_MONOMER or MetaCyc_GI1N_2749_MONOMER

120. MNXR63900_i, EC 1.1.5.3
   L-glutamine residue + sn-glycerol 3-phosphate(2-) ⇌ an ubiquinol + glycerone phosphate  (intracellular)
   Genes: MetaCyc_GI1N_2782_MONOMER or MetaCyc_GI1N_2783_MONOMER or MetaCyc_GI1N_2784_MONOMER or MetaCyc_GI1N_4127_MONOMER or MetaCyc_GI1N_4349_MONOMER

121. MNXR63912_i, EC 1.6.5.3, 1.6.5.9
   H(+) + NADH(2-) + L-glutamine residue ⇌ an ubiquinol + NAD(+)  (intracellular)
   Genes: MetaCyc_GI1N_1239_MONOMER or MetaCyc_GI1N_1367_MONOMER

122. MNXR61961_i, EC 1.1.5.2
   beta-D-glucose + L-glutamine residue ⇌ an ubiquinol + D-glucono-1,5-lactone  (intracellular)
   Genes: MetaCyc_GI1N_127_MONOMER

123. MNXR62587_i, EC 1.10.3.10, 1.10.3.11
   5 H(+) + 2 H2O + 2 L-glutamine residue ⇌ 5 H(+) + 2 an ubiquinol + dioxygen  (intracellular)
   Genes: MetaCyc_GI1N_543_MONOMER or MetaCyc_GI1N_1211_MONOMER or MetaCyc_GI1N_1212_MONOMER

124. MNXR63948_i, EC 1.3.5.2, 1.3.99.11
   (S)-dihydroorotate + L-glutamine residue ⇌ an ubiquinol + orotate  (intracellular)
   Genes: MetaCyc_GI1N_1178_MONOMER

125. MNXR62394_i, EC 1.2.5.1
   H2O + pyruvate + L-glutamine residue ⇌ CO(2) + an ubiquinol + acetate  (intracellular)
   Genes: MetaCyc_GI1N_1106_MONOMER

126. MNXR62271_i, EC 1.1.5.5
   ethanol + L-glutamine residue ⇌ an ubiquinol + acetaldehyde  (intracellular)
   Genes: MetaCyc_GI1N_762_MONOMER or MetaCyc_GI1N_3737_MONOMER or MetaCyc_GI1N_4327_MONOMER or MetaCyc_GI1N_5093_MONOMER

127. MNXR63906_i, EC 1.10.3.-
   4 H(+) + 2 H2O + 2 L-glutamine residue ⇌ 4 H(+) + 2 an ubiquinol + dioxygen  (intracellular)
   Genes: MetaCyc_GI1N_543_MONOMER or MetaCyc_GI1N_896_MONOMER

128. MNXR64189_i, EC 1.3.5.1
   succinate(2-) + L-glutamine residue ⇌ an ubiquinol + fumarate(2-)  (intracellular)
   Genes: MetaCyc_GI1N_873_MONOMER or MetaCyc_GI1N_874_MONOMER or MetaCyc_GI1N_875_MONOMER or MetaCyc_GI1N_876_MONOMER

129. MNXR62045_i, EC 1.6.5.3
   5 H(+) + NADH(2-) + L-glutamine residue ⇌ 4 H(+) + an ubiquinol + NAD(+)  (intracellular)
   Genes: MetaCyc_GI1N_1239_MONOMER or MetaCyc_GI1N_1367_MONOMER or MetaCyc_GI1N_2026_MONOMER

130. L-Histidinol:NAD+ oxidoreductase, EC 1.1.1.23
   3 H(+) + 2 NADH(2-) + L-histidine zwitterion ⇌ L-histidinol(1+) + H2O + 2 NAD(+)  (intracellular)
   Genes: G2583_2541

131. MNXR20330_i, EC 1.3.1.9
   H(+) + NADH(2-) + a trans-2-enoyl-[acyl-carrier protein] ⇌ a 2,3,4-saturated fatty acyl-[acp] + NAD(+)  (intracellular)
   Genes: MetaCyc_GI1N_1627_MONOMER

132. MNXR63931_i, EC 2.3.1.51
   a 1,2-diacylglycerol-3-phosphate + holo-[acyl-carrier protein] ⇌ 1-acyl-sn-glycerol 3-phosphate + a 2,3,4-saturated fatty acyl-[acp]  (intracellular)

133. acyl-ACP:1-acyl-sn-glycerol-3-phosphate 2-O-acyltransferase, EC 2.3.1.51
   a 1,2-diacylglycerol-3-phosphate + holo-[acyl-carrier protein] ⇌ 1-acyl-sn-glycerol 3-phosphate + acyl-[acyl-carrier protein]  (intracellular)
   Genes: MetaCyc_GI1N_3743_MONOMER

134. acyl-ACP:sn-glycerol-3-phosphate 1-O-acyltransferase, EC 2.3.1.15
   sn-glycerol 3-phosphate(2-) + acyl-[acyl-carrier protein] ⇌ 1-acyl-sn-glycerol 3-phosphate + holo-[acyl-carrier protein]  (intracellular)
   Genes: MetaCyc_GI1N_4867_MONOMER

135. MNXR38007_i, EC 2.3.1.51
   1-palmitoyl-sn-glycerol 3-phosphate + a palmitoyl-[acp] ⇌ dipalmitoyl phosphatidate + holo-[acyl-carrier protein]  (intracellular)

136. MNXR38093_i, EC 2.3.1.191
   H(+) + UDP-2,3-bis(3-hydroxytetradecanoyl)-D-glucosamine(2-) + holo-[acyl-carrier protein] ⇌ UDP-3-O-[(3R)-3-hydroxytetradecanoyl]-D-glucosamine(1-) + an (3R)-3-hydroxymyristoyl-[acp]  (intracellular)
   Genes: MetaCyc_GI1N_181_MONOMER

137. MNXR23879_i, EC 4.2.1.59
   H2O + a trans tetradec-2-enoyl-[acp] ⇌ an (3R)-3-hydroxymyristoyl-[acp]  (intracellular)
   Genes: MetaCyc_GI1N_182_MONOMER

138. MNXR23878_i, EC 1.1.1.100
   H(+) + NADPH + a 3-oxo-myristoyl-[acp] ⇌ NADP(+) + an (3R)-3-hydroxymyristoyl-[acp]  (intracellular)
   Genes: MetaCyc_GI1N_1351_MONOMER or MetaCyc_GI1N_2675_MONOMER or MetaCyc_GI1N_4196_MONOMER

139. RXN-14014
   (4S)-4-hydroxy-2,3,4,5-tetrahydro-(2S)-dipicolinate + NADPH + H(+) ⇌ (S)-2,3,4,5-tetrahydrodipicolinate(2-) + NADP(+) + H2O  (intracellular)
   Genes: MetaCyc_GI1N_31_MONOMER

140. MNXR5632_i, EC 1.1.1.-, 1.1.1.42
   H(+) + oxalatosuccinate(3-) + NADPH ⇌ D-threo-isocitrate(3-) + NADP(+)  (intracellular)
   Genes: MetaCyc_GI1N_1410_MONOMER

141. MNXR3069_i, EC 1.1.1.42
   D-threo-isocitrate(3-) + NADP(+) ⇌ CO(2) + 2-oxoglutarate + NADPH  (intracellular)
   Genes: MetaCyc_GI1N_1410_MONOMER

142. dTDP-4-amino-4,6-dideoxy-D-galactose:2-oxoglutarate aminotransferase, EC 2.6.1.-, 2.6.1.59
   dTDP-4-amino-4,6-dideoxy-D-galactose + 2-oxoglutarate ⇌ dTDP-4-dehydro-6-deoxy-alpha-D-glucose + L-glutamate  (intracellular)
   Genes: MetaCyc_GI1N_4586_MONOMER

143. MNXR37108_i, EC 6.3.2.17
   a tetrahydrofolate-glutamate + ATP + L-glutamate ⇌ a tetrahydrofolate-glutamate + ADP + phosphate  (intracellular)
   Genes: MetaCyc_GI1N_2853_MONOMER

144. MNXR37110_i, EC 6.3.2.17
   ATP + an N10-formyl-tetrahydrofolate + L-glutamate ⇌ ADP + an N10-formyl-tetrahydrofolate + phosphate  (intracellular)

145. MNXR63159_i, EC 3.4.19.9
   H2O + 4-hydroxy-2-nonenal-glutathione conjugate ⇌ L-glutamate + 4-hydroxy-2-nonenal-[Cys-Gly] conjugate  (intracellular)

146. MNXR63160_i, EC 3.4.11.2
   H2O + 4-hydroxy-2-nonenal-[Cys-Gly] conjugate ⇌ glycine + 4-hydroxy-2-nonenal-[L-Cys] conjugate  (intracellular)
   Genes: MetaCyc_GI1N_1165_MONOMER

147. MNXR20389_i, EC 1.4.4.2
   glycine + a [glycine-cleavage complex H protein] N6-lipoyl-L-lysine ⇌ a [glycine-cleavage complex H protein] N6-aminomethyldihydrolipoyl-L-lysine + CO(2)  (intracellular)
   Genes: MetaCyc_GI1N_3259_MONOMER or MetaCyc_GI1N_3558_MONOMER

148. MNXR20390_i, EC 2.1.2.10
   a [glycine-cleavage complex H protein] N6-aminomethyldihydrolipoyl-L-lysine + (6S)-5,6,7,8-tetrahydrofolate ⇌ a [glycine-cleavage complex H protein] N6-dihydrolipoyl-L-lysine + NH4(+) + (6R)-5,10-methylenetetrahydrofolate  (intracellular)
   Genes: MetaCyc_GI1N_1277_MONOMER or MetaCyc_GI1N_3560_MONOMER

149. MNXR23378_i, EC 1.8.1.4
   H(+) + NADH(2-) + a [glycine-cleavage complex H protein] N6-lipoyl-L-lysine ⇌ a [glycine-cleavage complex H protein] N6-dihydrolipoyl-L-lysine + NAD(+)  (intracellular)

150. MNXR64215_i, EC 1.1.1.-
   H2O + 2 NAD(+) + UDP-N-acetyl-alpha-D-mannosamine ⇌ 3 H(+) + 2 NADH(2-) + UDP-N-acetyl-beta-D-mannosaminouronate  (intracellular)
   Genes: MetaCyc_GI1N_4582_MONOMER

151. MNXR56888_i, EC 2.4.1.180
   H(+) + UDP + beta-D-ManNAcA-(1->4)-alpha-D-GlcNAc-1-diphospho-ditrans,octacis-undecaprenol ⇌ N-acetyl-D-glucosaminyldiphospho-ditrans,octacis-undecaprenol + UDP-N-acetyl-beta-D-mannosaminouronate  (intracellular)
   Genes: MetaCyc_GI1N_4590_MONOMER

152. MNXR22552_i, EC 1.1.1.-
   NADH(2-) + CO(2) + D-ribulose 5-phosphate(2-) ⇌ 6-phosphonatooxy-D-gluconate + NAD(+)  (intracellular)

153. MNXR22320_i, EC 1.1.1.35
   H(+) + NADH(2-) + 3,24-dioxocholest-4-en-26-oyl-CoA ⇌ NAD(+) + 24-hydroxy-3-oxocholest-4-en-26-oyl-CoA  (intracellular)
   Genes: MetaCyc_GI1N_4645_MONOMER

154. MNXR22324_i, EC 1.1.1.35
   H(+) + NADH(2-) + 3,22-dioxochol-4-en-24-oyl-CoA ⇌ NAD(+) + 22-hydroxy-3-oxochol-4-en-24-oyl-CoA  (intracellular)
   Genes: MetaCyc_GI1N_4645_MONOMER

155. MNXR21503_i
   H(+) + NADH(2-) + 3-dehydrocholate ⇌ isocholate + NAD(+)  (intracellular)

156. 4-(phosphonooxy)threonine:NAD oxidoreductase, EC 1.1.1.262
   NADH(2-) + 3-ammonio-2-oxopropyl phosphate(1-) + CO(2) ⇌ 4-(phosphonooxy)-L-threonine + NAD(+)  (intracellular)
   Genes: MetaCyc_GI1N_55_MONOMER